# Microbial metabolism in diverse environments - Bacillus thuringiensis serovar kurstaki HD73 (part 1 of 2)
KEGG pathway btt01120
Organism: Bacillus thuringiensis serovar kurstaki HD73 (Prokaryotes > Bacteria > Bacilli > Bacillus)
The steps and any description are KEGG's general ones. This genome's genes are matched to them by orthology.
Class: Pathway map

## Pentose phosphate pathway (Pentose phosphate cycle) (module M00004, complete in this genome)
1) beta-D-Glucose 6-phosphate <=> D-Glucono-1,5-lactone 6-phosphate. beta-D-Glucose 6-phosphate + NADP+ <=> D-Glucono-1,5-lactone 6-phosphate + NADPH + H+ (R02736, EC 1.1.1.363, 1.1.1.49). Catalysed by glucose-6-phosphate 1-dehydrogenase: HD73_3638. Alternatively: beta-D-Glucose 6-phosphate + NAD+ <=> D-Glucono-1,5-lactone 6-phosphate + NADH + H+ (R10907, EC 1.1.1.363). Catalysed by glucose-6-phosphate 1-dehydrogenase: HD73_3638.
2) D-Glucono-1,5-lactone 6-phosphate <=> 6-Phospho-D-gluconate. D-Glucono-1,5-lactone 6-phosphate + H2O <=> 6-Phospho-D-gluconate (R02035, EC 3.1.1.31). Catalysed by 6-phosphogluconolactonase: HD73_3632.
3) 6-Phospho-D-gluconate <=> D-Ribulose 5-phosphate. 6-Phospho-D-gluconate + NADP+ <=> D-Ribulose 5-phosphate + CO2 + NADPH + H+ (R01528, EC 1.1.1.44). Catalysed by 6-phosphogluconate dehydrogenase: HD73_2512, HD73_3636. Alternatively: 6-Phospho-D-gluconate + NAD+ <=> D-Ribulose 5-phosphate + CO2 + NADH + H+ (R10221, EC 1.1.1.343). Catalysed by 6-phosphogluconate dehydrogenase: HD73_2512, HD73_3636.
4) D-Ribulose 5-phosphate <=> D-Xylulose 5-phosphate (R01529, EC 5.1.3.1). Catalysed by ribulose-phosphate 3-epimerase: HD73_4145.
5) From the product of step 3: D-Ribulose 5-phosphate <=> D-Ribose 5-phosphate. D-Ribose 5-phosphate <=> D-Ribulose 5-phosphate (R01056, EC 5.3.1.6). Catalysed by ribose 5-phosphate isomerase A: HD73_3191; ribose 5-phosphate isomerase B: HD73_5725.
6) D-Ribose 5-phosphate + D-Xylulose 5-phosphate <=> Sedoheptulose 7-phosphate + D-Glyceraldehyde 3-phosphate. Sedoheptulose 7-phosphate + D-Glyceraldehyde 3-phosphate <=> D-Ribose 5-phosphate + D-Xylulose 5-phosphate (R01641, EC 2.2.1.1). Catalysed by transketolase: HD73_3637, HD73_3971.
7) Sedoheptulose 7-phosphate + D-Glyceraldehyde 3-phosphate <=> D-Erythrose 4-phosphate + D-Fructose 6-phosphate (R08575, EC 2.2.1.2). Catalysed by transaldolase: HD73_0743, HD73_3635.
8) D-Erythrose 4-phosphate + D-Xylulose 5-phosphate <=> D-Fructose 6-phosphate + D-Glyceraldehyde 3-phosphate. D-Fructose 6-phosphate + D-Glyceraldehyde 3-phosphate <=> D-Erythrose 4-phosphate + D-Xylulose 5-phosphate (R01067, EC 2.2.1.1). Catalysed by transketolase: HD73_3637, HD73_3971.
9) D-Fructose 6-phosphate <=> alpha-D-Glucose 6-phosphate. alpha-D-Glucose 6-phosphate <=> D-Fructose 6-phosphate (R13199, EC 5.3.1.9). Catalysed by glucose-6-phosphate isomerase: HD73_5194.
10) alpha-D-Glucose 6-phosphate <=> beta-D-Glucose 6-phosphate (R02739, EC 5.3.1.9). Catalysed by glucose-6-phosphate isomerase: HD73_5194.

## Methylcitrate cycle (module M00982, complete in this genome)
1) Oxaloacetate + Propanoyl-CoA <=> 2-Methylcitrate. 2-Methylcitrate + CoA <=> Propanoyl-CoA + Oxaloacetate + H2O (R00931, EC 2.3.3.5). Catalysed by 2-methylcitrate synthase: HD73_4889.
2) 2-Methylcitrate <=> 2-Methyl-trans-aconitate. Reaction R11263. No gene is listed for this step.
3) 2-Methyl-trans-aconitate <=> (Z)-But-2-ene-1,2,3-tricarboxylate. Reaction R11264. No gene is listed for this step.
  Alternative to steps 2-3: 2-Methylcitrate <=> (Z)-But-2-ene-1,2,3-tricarboxylate. 2-Methylcitrate <=> (Z)-But-2-ene-1,2,3-tricarboxylate + H2O (R04424, EC 4.2.1.79). Catalysed by 2-methylcitrate dehydratase: HD73_2573.
4) (Z)-But-2-ene-1,2,3-tricarboxylate <=> (2S,3R)-3-Hydroxybutane-1,2,3-tricarboxylate. (2S,3R)-3-Hydroxybutane-1,2,3-tricarboxylate <=> (Z)-But-2-ene-1,2,3-tricarboxylate + H2O (R04425, EC 4.2.1.99). Catalysed by aconitate hydratase A / 2-methylisocitrate dehydratase: HD73_3890.
5) (2S,3R)-3-Hydroxybutane-1,2,3-tricarboxylate <=> Succinate. (2S,3R)-3-Hydroxybutane-1,2,3-tricarboxylate <=> Pyruvate + Succinate (R00409, EC 4.1.3.30). Catalysed by isocitrate/methylisocitrate lyase: HD73_1290; methylisocitrate lyase: HD73_2574.
6) Succinate <=> Fumarate. Quinone + Succinate <=> Hydroquinone + Fumarate (R02164, EC 1.3.5.1). Catalysed by succinate dehydrogenase flavoprotein subunit: HD73_4810; succinate dehydrogenase iron-sulfur subunit: HD73_4809; succinate dehydrogenase cytochrome b subunit: HD73_4811.
7) Fumarate <=> (S)-Malate. (S)-Malate <=> Fumarate + H2O (R01082, EC 4.2.1.2). Catalysed by fumarate hydratase, class I: HD73_0553; fumarate hydratase, class II: HD73_1954.
8) (S)-Malate <=> Oxaloacetate. (S)-Malate + NAD+ <=> Oxaloacetate + NADH + H+ (R00342, EC 1.1.1.37). Catalysed by malate dehydrogenase: HD73_4887. Alternatively: (S)-Malate + Quinone <=> Oxaloacetate + Hydroquinone (R00361, EC 1.1.5.4). Catalysed by malate dehydrogenase (quinone): HD73_3014.

## Phosphate acetyltransferase-acetate kinase pathway, acetyl-CoA => acetate (module M00579, complete in this genome)
1) Acetyl-CoA <=> Acetyl phosphate. Acetyl-CoA + Orthophosphate <=> CoA + Acetyl phosphate (R00230, EC 2.3.1.8). Catalysed by phosphate acetyltransferase: HD73_5800.
2) Acetyl phosphate <=> Acetate. ATP + Acetate <=> ADP + Acetyl phosphate (R00315, EC 2.7.2.1). Catalysed by acetate kinase: HD73_4935.

## Reductive pentose phosphate cycle (Calvin cycle) (module M00165, partly present)
1) CO2 + D-Ribulose 1,5-bisphosphate <=> 3-Phospho-D-glycerate. Reaction R00024. No gene is listed for this step.
2) 3-Phospho-D-glycerate <=> 3-Phospho-D-glyceroyl phosphate. ATP + 3-Phospho-D-glycerate <=> ADP + 3-Phospho-D-glyceroyl phosphate (R01512, EC 2.7.2.3). Catalysed by phosphoglycerate kinase: HD73_5470.
3) 3-Phospho-D-glyceroyl phosphate <=> D-Glyceraldehyde 3-phosphate. D-Glyceraldehyde 3-phosphate + Orthophosphate + NAD+ <=> 3-Phospho-D-glyceroyl phosphate + NADH + H+ (R01061, EC 1.2.1.12, 1.2.1.59). Catalysed by glyceraldehyde 3-phosphate dehydrogenase (phosphorylating): HD73_5471; glyceraldehyde-3-phosphate dehydrogenase (NAD(P)+) (phosphorylating): HD73_4878. Alternatively: D-Glyceraldehyde 3-phosphate + Orthophosphate + NADP+ <=> 3-Phospho-D-glyceroyl phosphate + NADPH + H+ (R01063, EC 1.2.1.59). Catalysed by glyceraldehyde-3-phosphate dehydrogenase (NAD(P)+) (phosphorylating): HD73_4878.
4) D-Glyceraldehyde 3-phosphate <=> Glycerone phosphate (R01015, EC 5.3.1.1). Catalysed by triosephosphate isomerase (TIM): HD73_5469.
5) D-Glyceraldehyde 3-phosphate + Glycerone phosphate <=> D-Fructose 1,6-bisphosphate. D-Fructose 1,6-bisphosphate <=> Glycerone phosphate + D-Glyceraldehyde 3-phosphate (R01068, EC 4.1.2.13). Catalysed by fructose-bisphosphate aldolase, class II: HD73_5742.
6) D-Fructose 1,6-bisphosphate <=> D-Fructose 6-phosphate. D-Fructose 1,6-bisphosphate + H2O <=> D-Fructose 6-phosphate + Orthophosphate (R00762, EC 3.1.3.11). Catalysed by fructose-1,6-bisphosphatase II: HD73_5331, HD73_5740.
7) D-Fructose 6-phosphate + D-Glyceraldehyde 3-phosphate <=> D-Erythrose 4-phosphate + D-Xylulose 5-phosphate. Reaction R01067 (HD73_3637, HD73_3971), as in step 8 of module M00004.
8) D-Erythrose 4-phosphate + Glycerone phosphate <=> Sedoheptulose 1,7-bisphosphate. Sedoheptulose 1,7-bisphosphate <=> Glycerone phosphate + D-Erythrose 4-phosphate (R01829, EC 4.1.2.13). Catalysed by fructose-bisphosphate aldolase, class II: HD73_5742.
9) From the product of step 7: D-Erythrose 4-phosphate + D-Fructose 6-phosphate <=> Sedoheptulose 7-phosphate + D-Glyceraldehyde 3-phosphate. Reaction R08575 (HD73_0743, HD73_3635), as in step 7 of module M00004.
10) From the product of step 8: Sedoheptulose 1,7-bisphosphate <=> Sedoheptulose 7-phosphate. Reaction R01845. No gene is listed for this step.
11) Sedoheptulose 7-phosphate + D-Glyceraldehyde 3-phosphate <=> D-Ribose 5-phosphate + D-Xylulose 5-phosphate. Reaction R01641 (HD73_3637, HD73_3971), as in step 6 of module M00004.
12) D-Ribose 5-phosphate <=> D-Ribulose 5-phosphate. Reaction R01056 (HD73_3191, HD73_5725), as in step 5 of module M00004.
13) From the product of step 11: D-Xylulose 5-phosphate <=> D-Ribulose 5-phosphate. Reaction R01529 (HD73_4145), as in step 4 of module M00004.
14) D-Ribulose 5-phosphate <=> D-Ribulose 1,5-bisphosphate. Reaction R01523. No gene is listed for this step.

## Reductive citrate cycle (Arnon-Buchanan cycle) (module M00173, partly present)
1) Acetyl-CoA <=> Pyruvate. 2 Reduced ferredoxin + Acetyl-CoA + CO2 + 2 H+ <=> 2 Oxidized ferredoxin + Pyruvate + CoA (R01196, EC 1.2.7.11). Catalysed by 2-oxoglutarate/2-oxoacid ferredoxin oxidoreductase subunit alpha: HD73_4060; 2-oxoglutarate/2-oxoacid ferredoxin oxidoreductase subunit beta: HD73_4059.
2) Pyruvate <=> Phosphoenolpyruvate. Reaction R00199 or R00206. No gene is listed for this step.
3) Phosphoenolpyruvate <=> Oxaloacetate. Reaction R00345. No gene is listed for this step.
  Alternative to steps 2-3: Pyruvate <=> Oxaloacetate. ATP + Pyruvate + HCO3- <=> ADP + Orthophosphate + Oxaloacetate (R00344, EC 6.4.1.1). Catalysed by pyruvate carboxylase: HD73_4231.
4) Oxaloacetate <=> (S)-Malate. Reaction R00342 (HD73_4887), as in step 8 of module M00982.
5) (S)-Malate <=> Fumarate. Reaction R01082 (HD73_0553, HD73_1954), as in step 7 of module M00982.
6) Fumarate <=> Succinate. Reaction R02164 (HD73_4810, HD73_4809, HD73_4811), as in step 6 of module M00982.
7) Succinate <=> Succinyl-CoA. ATP + Succinate + CoA <=> ADP + Orthophosphate + Succinyl-CoA (R00405, EC 6.2.1.5). Catalysed by succinyl-CoA synthetase alpha subunit: HD73_4118; succinyl-CoA synthetase beta subunit: HD73_4119.
8) Succinyl-CoA <=> 2-Oxoglutarate. 2 Reduced ferredoxin + Succinyl-CoA + CO2 + 2 H+ <=> 2 Oxidized ferredoxin + 2-Oxoglutarate + CoA (R01197, EC 1.2.7.11, 1.2.7.3). Catalysed by 2-oxoglutarate/2-oxoacid ferredoxin oxidoreductase subunit alpha: HD73_4060; 2-oxoglutarate/2-oxoacid ferredoxin oxidoreductase subunit beta: HD73_4059.
9) 2-Oxoglutarate <=> Isocitrate. Isocitrate + NADP+ <=> 2-Oxoglutarate + CO2 + NADPH + H+ (R00267, EC 1.1.1.42). Catalysed by isocitrate dehydrogenase: HD73_4888.
10) Isocitrate <=> cis-Aconitate. Isocitrate <=> cis-Aconitate + H2O (R01900, EC 4.2.1.3). Catalysed by aconitate hydratase: HD73_3890.
11) cis-Aconitate <=> Citrate. Citrate <=> cis-Aconitate + H2O (R01325, EC 4.2.1.3). Catalysed by aconitate hydratase: HD73_3890.
12) Citrate <=> (3S)-Citryl-CoA. Reaction R01322. No gene is listed for this step.
13) (3S)-Citryl-CoA <=> Oxaloacetate + Acetyl-CoA. Reaction R00354. No gene is listed for this step.

## Assimilatory sulfate reduction, sulfate => H2S (module M00176, partly present)
1) Sulfate <=> Adenylyl sulfate. ATP + Sulfate <=> Diphosphate + Adenylyl sulfate (R00529, EC 2.7.7.4). Catalysed by sulfate adenylyltransferase: HD73_1652.
2) Adenylyl sulfate <=> 3'-Phosphoadenylyl sulfate. ATP + Adenylyl sulfate <=> ADP + 3'-Phosphoadenylyl sulfate (R00509, EC 2.7.1.25). Catalysed by adenylylsulfate kinase: HD73_1653.
3) 3'-Phosphoadenylyl sulfate <=> Sulfite. Thioredoxin + 3'-Phosphoadenylyl sulfate <=> Thioredoxin disulfide + Sulfite + Adenosine 3',5'-bisphosphate (R02021, EC 1.8.4.8). Catalysed by phosphoadenosine phosphosulfate reductase: HD73_1651.
4) Sulfite <=> Hydrogen sulfide. Hydrogen sulfide + 3 NADP+ + 3 H2O <=> Sulfite + 3 NADPH + 3 H+ (R00858, EC 1.8.1.2). Catalysed by sulfite reductase (NADPH) flavoprotein alpha-component: HD73_5061.

## Assimilatory nitrate reduction, nitrate => ammonia (module M00531, partly present)
1) Nitrate <=> Nitrite. Nitrite + Acceptor + H2O <=> Nitrate + Reduced acceptor (R00798, EC 1.7.99.-). Catalysed by nitrate reductase / nitrite oxidoreductase, alpha subunit: HD73_2373; nitrate reductase / nitrite oxidoreductase, beta subunit: HD73_2374; nitrate reductase gamma subunit: HD73_2376.
2) Nitrite <=> Ammonia. Ammonia + 2 H2O + 6 Oxidized ferredoxin <=> Nitrite + 6 Reduced ferredoxin + 6 H+ (R00790, EC 1.7.7.1). Catalysed by ferredoxin-nitrite reductase: HD73_1654. Alternatively: Ammonia + 3 NAD+ + 2 H2O <=> Nitrite + 3 NADH + 3 H+ (R00787, EC 1.7.1.4). Catalysed by nitrite reductase [NAD(P)H] small subunit: HD73_2389; nitrite reductase [NAD(P)H] large subunit: HD73_2390. Alternatively: Ammonia + 3 NADP+ + 2 H2O <=> Nitrite + 3 NADPH + 3 H+ (R00789, EC 1.7.1.4). Catalysed by nitrite reductase [NAD(P)H] small subunit: HD73_2389; nitrite reductase [NAD(P)H] large subunit: HD73_2390.

## Further reactions
  Acetyl-CoA <=> Malonyl-CoA. ATP + Acetyl-CoA + HCO3- <=> ADP + Orthophosphate + Malonyl-CoA (R00742, EC 6.4.1.2). Catalysed by acetyl-CoA carboxylase, biotin carboxylase subunit: HD73_3475, HD73_4486; acetyl-CoA carboxylase carboxyl transferase subunit alpha: HD73_4895; acetyl-CoA carboxylase carboxyl transferase subunit beta: HD73_4896; acetyl-CoA carboxylase biotin carboxyl carrier protein: HD73_3474, HD73_4487.
  Propenoyl-CoA <=> Propanoyl-CoA. Propanoyl-CoA + NADP+ <=> Propenoyl-CoA + NADPH + H+ (R00919, EC 1.3.1.-). Catalysed by acrylyl-CoA reductase (NADPH): HD73_0918.
  (S)-Methylmalonyl-CoA <=> (R)-Methylmalonyl-CoA. (R)-Methylmalonyl-CoA <=> (S)-Methylmalonyl-CoA (R02765, EC 5.1.99.1). Catalysed by methylmalonyl-CoA/ethylmalonyl-CoA epimerase: HD73_2077.
  Crotonoyl-CoA <=> (S)-3-Hydroxybutanoyl-CoA. (S)-3-Hydroxybutanoyl-CoA <=> Crotonoyl-CoA + H2O (R03026, EC 4.2.1.17). Catalysed by enoyl-CoA hydratase: HD73_4817.
  (S)-3-Hydroxybutanoyl-CoA <=> Acetoacetyl-CoA. (S)-3-Hydroxybutanoyl-CoA + NAD+ <=> Acetoacetyl-CoA + NADH + H+ (R01975, EC 1.1.1.35). Catalysed by 3-hydroxyacyl-CoA dehydrogenase: HD73_5374.
  Acetoacetyl-CoA <=> Acetyl-CoA. 2 Acetyl-CoA <=> CoA + Acetoacetyl-CoA (R00238, EC 2.3.1.16, 2.3.1.9). Catalysed by acetyl-CoA C-acetyltransferase: HD73_3901, HD73_4309, HD73_5751; acetyl-CoA acyltransferase: HD73_5373.
  Catechol <=> 2-Hydroxymuconate semialdehyde. Catechol + Oxygen <=> 2-Hydroxymuconate semialdehyde (R00816, EC 1.13.11.2). Catalysed by catechol 2,3-dioxygenase: HD73_3803, HD73_4667.
  2-Hydroxymuconate <=> gamma-Oxalocrotonate (R03966, EC 5.3.2.6). Catalysed by 4-oxalocrotonate tautomerase: HD73_5791.
  Acetaldehyde <=> Acetyl-CoA. Acetaldehyde + CoA + NAD+ <=> Acetyl-CoA + NADH + H+ (R00228, EC 1.2.1.10). Catalysed by acetaldehyde dehydrogenase / alcohol dehydrogenase: HD73_4679.
  4-Methylcatechol <=> 2-Hydroxy-5-methyl-cis,cis-muconic semialdehyde. 4-Methylcatechol + Oxygen <=> 2-Hydroxy-5-methyl-cis,cis-muconic semialdehyde (R05295, EC 1.13.11.2). Catalysed by catechol 2,3-dioxygenase: HD73_3803, HD73_4667.
  2-Hydroxy-5-methyl-cis,cis-muconate <=> 2-Oxo-5-methyl-cis-muconate (R05389, EC 5.3.2.6). Catalysed by 4-oxalocrotonate tautomerase: HD73_5791.
  Acetoacetyl-CoA <=> (R)-3-Hydroxybutanoyl-CoA. (R)-3-Hydroxybutanoyl-CoA + NADP+ <=> Acetoacetyl-CoA + NADPH + H+ (R01977, EC 1.1.1.36). Catalysed by acetoacetyl-CoA reductase: HD73_1545.
  (R)-3-Hydroxybutanoyl-CoA <=> Crotonoyl-CoA. (R)-3-Hydroxybutanoyl-CoA <=> Crotonoyl-CoA + H2O (R03027, EC 4.2.1.55). Catalysed by 3-hydroxybutyryl-CoA dehydratase: HD73_1541.
  (2S)-Ethylmalonyl-CoA <=> (2R)-Ethylmalonyl-CoA (R09979, EC 5.1.99.1). Catalysed by methylmalonyl-CoA/ethylmalonyl-CoA epimerase: HD73_2077.
  Oxaloacetate + Acetyl-CoA <=> Citrate. Citrate + CoA <=> Acetyl-CoA + H2O + Oxaloacetate (R00351, EC 2.3.3.1, 2.3.3.5). Catalysed by citrate synthase: HD73_2572, HD73_4889.
  Isocitrate <=> Oxalosuccinate. Isocitrate + NADP+ <=> Oxalosuccinate + NADPH + H+ (R01899, EC 1.1.1.42). Catalysed by isocitrate dehydrogenase: HD73_4888.
  Oxalosuccinate <=> 2-Oxoglutarate. Oxalosuccinate <=> 2-Oxoglutarate + CO2 (R00268, EC 1.1.1.42). Catalysed by isocitrate dehydrogenase: HD73_4888.
  2-Oxoglutarate <=> L-Glutamate. L-Glutamate + NADP+ + H2O <=> 2-Oxoglutarate + Ammonia + NADPH + H+ (R00248, EC 1.4.1.13). Catalysed by glutamate synthase (NADPH) large chain: HD73_0600.
  5-Aminopentanoate <=> 5-Oxopentanoate. 5-Aminopentanoate + 2-Oxoglutarate <=> 5-Oxopentanoate + L-Glutamate (R02274, EC 2.6.1.48). Catalysed by 4-aminobutyrate aminotransferase / (S)-3-amino-2-methylpropionate transaminase / 5-aminovalerate transaminase: HD73_0366.
  5-Oxopentanoate <=> Glutarate. 5-Oxopentanoate + NAD+ + H2O <=> Glutarate + NADH + H+ (R02401, EC 1.2.1.20). Catalysed by succinate-semialdehyde dehydrogenase / glutarate-semialdehyde dehydrogenase: HD73_0368.
  L-Lysine <=> D-Lysine (R00460, EC 5.1.1.10). Catalysed by amino-acid racemase: HD73_2463, HD73_5060.
  Glycine <=> L-Serine. 5,10-Methylenetetrahydrofolate + Glycine + H2O <=> Tetrahydrofolate + L-Serine (R00945, EC 2.1.2.1). Catalysed by glycine hydroxymethyltransferase: HD73_5723.
  Hydroxypyruvate <=> D-Glycerate. D-Glycerate + NAD+ <=> Hydroxypyruvate + NADH + H+ (R01388, EC 1.1.1.81). Catalysed by glyoxylate/hydroxypyruvate/2-ketogluconate reductase: HD73_5199.
  D-Glycerate <=> 2-Phospho-D-glycerate. D-Glycerate + ATP <=> 2-Phospho-D-glycerate + ADP (R08572, EC 2.7.1.165). Catalysed by glycerate 2-kinase: HD73_0153.
  2-Phospho-D-glycerate <=> Phosphoenolpyruvate. 2-Phospho-D-glycerate <=> Phosphoenolpyruvate + H2O (R00658, EC 4.2.1.11). Catalysed by enolase 1/2/3: HD73_5467.
  (3S)-3-Hydroxyadipyl-CoA <=> 3-Oxoadipyl-CoA. (3S)-3-Hydroxyadipyl-CoA + NAD+ <=> 3-Oxoadipyl-CoA + NADH + H+ (R06941, EC 1.1.1.157). Catalysed by 3-hydroxybutyryl-CoA dehydrogenase: HD73_5750.
  3-Oxoadipyl-CoA <=> Succinyl-CoA. Succinyl-CoA + Acetyl-CoA <=> CoA + 3-Oxoadipyl-CoA (R00829, EC 2.3.1.16). Catalysed by acetyl-CoA acyltransferase: HD73_5373.
  Acetate <=> Acetyl-CoA. ATP + Acetate + CoA <=> AMP + Diphosphate + Acetyl-CoA (R00235, EC 6.2.1.1). Catalysed by acetyl-CoA synthetase: HD73_3470, HD73_4943, HD73_4965.
  Formate + Tetrahydrofolate <=> 10-Formyltetrahydrofolate. Tetrahydrofolate + Formate + ATP <=> ADP + Orthophosphate + 10-Formyltetrahydrofolate (R00943, EC 6.3.4.3). Catalysed by formate--tetrahydrofolate ligase: HD73_2353.
  10-Formyltetrahydrofolate <=> 5,10-Methenyltetrahydrofolate. 5,10-Methenyltetrahydrofolate + H2O <=> 10-Formyltetrahydrofolate + H+ (R01655, EC 3.5.4.9). Catalysed by methylenetetrahydrofolate dehydrogenase (NADP+) / methenyltetrahydrofolate cyclohydrolase: HD73_4483.
  5,10-Methenyltetrahydrofolate <=> 5,10-Methylenetetrahydrofolate. 5,10-Methylenetetrahydrofolate + NADP+ <=> 5,10-Methenyltetrahydrofolate + NADPH (R01220, EC 1.5.1.5). Catalysed by methylenetetrahydrofolate dehydrogenase (NADP+) / methenyltetrahydrofolate cyclohydrolase: HD73_4483.
  5,10-Methylenetetrahydrofolate <=> 5-Methyltetrahydrofolate. 5-Methyltetrahydrofolate + NAD+ <=> 5,10-Methylenetetrahydrofolate + NADH + H+ (R07168, EC 1.5.1.54). Catalysed by methionine synthase / methylenetetrahydrofolate reductase (NADH): HD73_4559.
  (2R)-3-Sulfolactate <=> 3-Sulfopyruvate. (2R)-3-Sulfolactate + NAD+ <=> 3-Sulfopyruvate + NADH + H+ (R07136, EC 1.1.1.37). Catalysed by malate dehydrogenase: HD73_4887.
  L-Aspartate <=> 4-Phospho-L-aspartate. ATP + L-Aspartate <=> ADP + 4-Phospho-L-aspartate (R00480, EC 2.7.2.4). Catalysed by aspartate kinase: HD73_1997, HD73_4084.
  4-Phospho-L-aspartate <=> L-Aspartate 4-semialdehyde. L-Aspartate 4-semialdehyde + Orthophosphate + NADP+ <=> 4-Phospho-L-aspartate + NADPH + H+ (R02291, EC 1.2.1.11). Catalysed by aspartate-semialdehyde dehydrogenase: HD73_2648, HD73_4085.
  2-Dehydro-3-deoxy-D-gluconate <=> 2-Dehydro-3-deoxy-6-phospho-D-gluconate. ATP + 2-Dehydro-3-deoxy-D-gluconate <=> ADP + 2-Dehydro-3-deoxy-6-phospho-D-gluconate (R01541, EC 2.7.1.45). Catalysed by 2-dehydro-3-deoxygluconokinase: HD73_5157.
  3-Oxopropanoate <=> Acetyl-CoA. 3-Oxopropanoate + CoA + NAD+ <=> Acetyl-CoA + CO2 + NADH + H+ (R00705, EC 1.2.1.18, 1.2.1.27). Catalysed by malonate-semialdehyde dehydrogenase (acetylating) / methylmalonate-semialdehyde dehydrogenase: HD73_2577.
  3-Oxopropanoate <=> Acetyl-CoA. 3-Oxopropanoate + CoA + NADP+ <=> Acetyl-CoA + CO2 + NADPH + H+ (R00706, EC 1.2.1.18). Catalysed by malonate-semialdehyde dehydrogenase (acetylating) / methylmalonate-semialdehyde dehydrogenase: HD73_2577.
  Glycerone <=> Glycerone phosphate. ATP + Glycerone <=> ADP + Glycerone phosphate (R01011, EC 2.7.1.29). Catalysed by triose/dihydroxyacetone kinase / FAD-AMP lyase (cyclizing): HD73_1125.
  D-Fructose 6-phosphate <=> D-Fructose 1,6-bisphosphate. ATP + D-Fructose 6-phosphate <=> ADP + D-Fructose 1,6-bisphosphate (R00756, EC 2.7.1.11). Catalysed by 6-phosphofructokinase 1: HD73_4894.
  Oxaloacetate <=> Phosphoenolpyruvate. ATP + Oxaloacetate <=> ADP + Phosphoenolpyruvate + CO2 (R00341, EC 4.1.1.49). Catalysed by phosphoenolpyruvate carboxykinase (ATP): HD73_5074.
  Nitrate <=> Nitrite. Nitrate + Hydroquinone <=> Nitrite + Quinone + H2O (R09497, EC 1.7.5.1). Catalysed by nitrate reductase / nitrite oxidoreductase, alpha subunit: HD73_2373; nitrate reductase / nitrite oxidoreductase, beta subunit: HD73_2374; nitrate reductase gamma subunit: HD73_2376.
  Thiosulfate <=> Tetrathionate. 2 Thiosulfate + Decylubiquinone <=> Tetrathionate + Decylubiquinol (R07177, EC 1.8.5.2). Catalysed by thiosulfate dehydrogenase (quinone) large subunit: HD73_0161, HD73_4655.
  Acetaldehyde <=> Acetate. Acetaldehyde + NAD+ + H2O <=> Acetate + NADH + H+ (R00710, EC 1.2.1.3). Catalysed by aldehyde dehydrogenase (NAD+): HD73_1514, HD73_3146, HD73_3826.
  Glycolate <=> Glyoxylate. Glycolate + NADP+ <=> Glyoxylate + NADPH + H+ (R00465, EC 1.1.1.79). Catalysed by glyoxylate/hydroxypyruvate/2-ketogluconate reductase: HD73_5199.
  Glycolate <=> Glyoxylate. Glycolate + Oxygen <=> Glyoxylate + Hydrogen peroxide (R00475, EC 1.1.3.15). Catalysed by glycolate dehydrogenase FAD-linked subunit: HD73_1526; glycolate dehydrogenase iron-sulfur subunit: HD73_1525.
  Glycolate <=> Glyoxylate. Glycolate + Acceptor <=> Glyoxylate + Reduced acceptor (R00476, EC 1.1.99.14). Catalysed by glycolate dehydrogenase FAD-linked subunit: HD73_1526; glycolate dehydrogenase iron-sulfur subunit: HD73_1525.
  Succinate <=> Succinyl-CoA. Succinyl-CoA + Acetate <=> Acetyl-CoA + Succinate (R10343, EC 2.8.3.18). Catalysed by succinyl-CoA:acetate CoA-transferase: HD73_2039.
  (S)-Malate <=> Glyoxylate. (S)-Malate + CoA <=> Acetyl-CoA + H2O + Glyoxylate (R00472, EC 2.3.3.9). Catalysed by malate synthase: HD73_1289.
  Pyruvate <=> Phosphoenolpyruvate. ATP + Pyruvate <=> ADP + Phosphoenolpyruvate (R00200, EC 2.7.1.40). Catalysed by pyruvate kinase: HD73_3586, HD73_4893.
  Phosphonoacetaldehyde <=> Acetaldehyde. Phosphonoacetaldehyde + H2O <=> Acetaldehyde + Orthophosphate (R00747, EC 3.11.1.1). Catalysed by phosphonoacetaldehyde hydrolase: HD73_1555.
  Pyruvate <=> Acetyl-CoA. Pyruvate + CoA + NAD+ <=> Acetyl-CoA + CO2 + NADH + H+ (R00209, EC 1.2.1.104). Catalysed by pyruvate dehydrogenase E1 component subunit alpha: HD73_4256; pyruvate dehydrogenase E1 component subunit beta: HD73_4255; dihydrolipoyl dehydrogenase: HD73_3217, HD73_4253, HD73_4465; pyruvate dehydrogenase E2 component (dihydrolipoyllysine-residue acetyltransferase): HD73_3216, HD73_4254.
